Riboflavin metabolism in Rubrobacter xylanophilus DSM 9941
Subsystem of KBase model GCF_000014185.1, a genome-scale metabolic model of Rubrobacter xylanophilus DSM 9941. It holds 9 reactions and 7 genes.
The model file names no subsystems; reactions are grouped by the subsystem or pathway that their identifiers have in BiGG, VMH, KEGG or MetaCyc, so a group may be only a fragment of its pathway.

1. D-ribulose 5-phosphate formate-lyase (L-3,4-dihydroxybutan-2-one 4-phosphate-forming), EC 4.1.99.12
   D-Ribulose5-phosphate -> Formate + H+ + 3-4-dihydroxy-2-butanone4-phosphate  (cytosol)
   Genes: RXYL_RS01920 and RXYL_RS06965

2. 5-amino-6-(D-ribitylamino)uracil butanedionetransferase, EC 2.5.1.78
   4--1-D-Ribitylamino-5-aminouracil + 3-4-dihydroxy-2-butanone4-phosphate <-> 2 H2O + Phosphate + H+ + 6-7-Dimethyl-8--1-D-ribityllumazine  (cytosol)
   Genes: RXYL_RS06970

3. 6,7-Dimethyl-8-(1-D-ribityl)lumazine:6,7-dimethyl-8-(1-D-ribityl)lumazine 2,3-butanediyltransferase, EC 2.5.1.9
   H+ + 2 6-7-Dimethyl-8--1-D-ribityllumazine -> Riboflavin + 4--1-D-Ribitylamino-5-aminouracil  (cytosol)
   Genes: RXYL_RS06960

4. ATP:riboflavin 5'-phosphotransferase, EC 2.7.1.26
   ATP + Riboflavin <-> ADP + FMN + H+  (cytosol)
   Genes: RXYL_RS07210

5. ATP:FMN adenylyltransferase, EC 2.7.7.2
   ATP + FMN -> PPi + FAD  (cytosol)
   Genes: RXYL_RS07210

6. GTP 7,8-8,9-dihydrolase (diphosphate-forming), EC 3.5.4.25
   3 H2O + GTP -> PPi + Formate + 3 H+ + 2,5-Diamino-6-(5'-phosphoribosylamino)-4-pyrimidineone  (cytosol)
   Genes: RXYL_RS01920 and RXYL_RS06965

7. 2,5-Diamino-6-hydroxy-4-(5-phosphoribosylamino)-pyrimidine 2-aminohydrolase, EC 3.5.4.26
   H2O + H+ + 2,5-Diamino-6-(5'-phosphoribosylamino)-4-pyrimidineone -> NH3 + 5-Amino-6--5-phosphoribosylaminouracil  (cytosol)
   Genes: RXYL_RS12855 and RXYL_RS06955

8. 5-amino-6-(5-phosphoribitylamino)uracil:NADP+ 1'-oxidoreductase, EC 1.1.1.193
   NADP + 5-Amino-6--5-phosphoribitylaminouracil <-> NADPH + H+ + 5-Amino-6--5-phosphoribosylaminouracil  (cytosol)
   Genes: RXYL_RS12855 and RXYL_RS06955

9. pyrimidine phosphatase, EC 3.1.3.-, 3.1.3.104
   H2O + 5-Amino-6--5-phosphoribitylaminouracil -> Phosphate + 4--1-D-Ribitylamino-5-aminouracil  (cytosol)